Monoterpenoid biosynthesis in Zea mays
Subsystem of v1 (niazchebuet/mazie_CH), a genome-scale metabolic model of Zea mays. It holds 36 reactions and 8 genes.
The model file names no subsystems; reactions are grouped by the subsystem or pathway that their identifiers have in BiGG, VMH, KEGG or MetaCyc, so a group may be only a fragment of its pathway.

1. Geranyl-diphosphate diphosphate-lyase (cyclizing, sabinene-hydrate-forming)
   H2O + Geranyl Diphosphate -> Diphosphate + Sabinene Hydrate  ( Bundle sheath mitochondria)
   Genes: LOC100125649

2. Geranyl-diphosphate diphosphate-lyase (cyclizing, sabinene-hydrate-forming)
   H2O + Geranyl Diphosphate -> Diphosphate + Sabinene Hydrate  ( Bundle sheath plastid)
   Genes: LOC100125649

3. Geranyl-diphosphate diphosphate-lyase (cyclizing, sabinene-hydrate-forming)
   H2O + Geranyl Diphosphate -> Diphosphate + Sabinene Hydrate  ( Bundle Sheath Peroxisome)
   Genes: LOC100125649

4. Geranyl-diphosphate diphosphate-lyase (cyclizing, sabinene-hydrate-forming)
   H2O + Geranyl Diphosphate -> Diphosphate + Sabinene Hydrate  ( Mesophyll mitochondria)
   Genes: LOC100125649

5. Geranyl-diphosphate diphosphate-lyase (cyclizing, sabinene-hydrate-forming)
   H2O + Geranyl Diphosphate -> Diphosphate + Sabinene Hydrate  ( Mesophyll plastid)
   Genes: LOC100125649

6. geranyldiphosphate diphosphate-lyase (myrcene-forming)
   Geranyl Diphosphate -> Diphosphate + Myrcene  ( Bundle sheath cytosol)
   Genes: LOC100125649 or LOC100501694

7. geranyldiphosphate diphosphate-lyase (myrcene-forming)
   Geranyl Diphosphate -> Diphosphate + Myrcene  ( Mesophyll cytosol)
   Genes: LOC100125649 or LOC100501694

8. geranyl-diphosphate diphosphate-lyase [cyclizing  (4S)-limonene-forming]
   Geranyl Diphosphate -> Diphosphate + (-)-Limonene  ( Bundle sheath cytosol)
   Genes: LOC103634736 or LOC103651446 or LOC103634736 or LOC100501694 or LOC103651446 or LOC100501694

9. geranyl-diphosphate diphosphate-lyase [cyclizing  (4S)-limonene-forming]
   Geranyl Diphosphate -> Diphosphate + (-)-Limonene  ( Mesophyll cytosol)
   Genes: LOC103634736 or LOC103651446 or LOC103634736 or LOC100501694 or LOC103651446 or LOC100501694

10. loganin oxygen oxidoreductase (ring cleaving)
   Oxygen + H+ + NADPH + Loganin -> 2 H2O + NADP + Secologanin  ( Bundle sheath cytosol)

11. loganin oxygen oxidoreductase (ring cleaving)
   Oxygen + H+ + NADPH + Loganin -> 2 H2O + NADP + Secologanin  ( Mesophyll cytosol)

12. rxn03450
   Iridotrial <-> Deoxyloganin  ( Bundle sheath mitochondria)

13. rxn03450
   Iridotrial <-> Deoxyloganin  ( Bundle sheath plastid)

14. rxn03450
   Iridotrial <-> Deoxyloganin  ( Bundle Sheath Peroxisome)

15. rxn03450
   Iridotrial <-> Deoxyloganin  ( Mesophyll mitochondria)

16. rxn03450
   Iridotrial <-> Deoxyloganin  ( Mesophyll plastid)

17. geranyl-diphosphate diphosphate-lyase [cyclizing, (-)-alpha-pinene-forming]
   Geranyl Diphosphate -> Diphosphate + (-)-Alpha-Pinene  ( Bundle sheath cytosol)
   Genes: GRMZM2G061023 or LOC100501694

18. geranyl-diphosphate diphosphate-lyase [cyclizing, (-)-alpha-pinene-forming]
   Geranyl Diphosphate -> Diphosphate + (-)-Alpha-Pinene  ( Mesophyll cytosol)
   Genes: GRMZM2G061023 or LOC100501694

19. geranyl-diphosphate diphosphate-lyase [cyclizing, (-)-beta-pinene-forming]
   Geranyl Diphosphate -> Diphosphate + (-)-Beta-Pinene  ( Bundle sheath cytosol)
   Genes: GRMZM2G061023 or LOC100501694

20. geranyl-diphosphate diphosphate-lyase [cyclizing, (-)-beta-pinene-forming]
   Geranyl Diphosphate -> Diphosphate + (-)-Beta-Pinene  ( Mesophyll cytosol)
   Genes: GRMZM2G061023 or LOC100501694

21. rxn04284
   (-)-Alpha-Terpineol -> 1,8-Cineole  ( Bundle sheath cytosol)

22. rxn04284
   (-)-Alpha-Terpineol -> 1,8-Cineole  ( Mesophyll cytosol)

23. geranyl-diphosphate diphosphate-lyase [(3S)-linalool-forming]
   H2O + Geranyl Diphosphate -> Diphosphate + (+)-Linalool  ( Bundle sheath plastid)
   Genes: LOC732758 or LOC732759 or LOC732758 or GRMZM2G061023 or LOC732758 or LOC103654935 or LOC732759 or GRMZM2G061023 or LOC732759 or LOC103654935 or GRMZM2G061023 or LOC103654935

24. geranyl-diphosphate diphosphate-lyase [(3S)-linalool-forming]
   H2O + Geranyl Diphosphate -> Diphosphate + (+)-Linalool  ( Mesophyll plastid)
   Genes: LOC732758 or LOC732759 or LOC732758 or GRMZM2G061023 or LOC732758 or LOC103654935 or LOC732759 or GRMZM2G061023 or LOC732759 or LOC103654935 or GRMZM2G061023 or LOC103654935

25. geranyl-diphosphate diphosphohydrolase
   H2O + Geranyl Diphosphate <-> Diphosphate + Geraniol  ( Bundle sheath cytosol)

26. geranyl-diphosphate diphosphohydrolase
   H2O + Geranyl Diphosphate <-> Diphosphate + Geraniol  ( Mesophyll plastid)

27. (6E)-8-hydroxygeraniol NADP+ oxidoreductase
   2 NADP + (6E)-8-Hydroxygeraniol <-> 2 H+ + 2 NADPH + (6E)-8-Oxogeranial  ( Bundle sheath mitochondria)

28. R02008
   (6E)-8-Oxogeranial <-> Iridodial  ( Bundle sheath mitochondria)

29. (6E)-8-hydroxygeraniol NADP+ oxidoreductase
   2 NADP + (6E)-8-Hydroxygeraniol <-> 2 H+ + 2 NADPH + (6E)-8-Oxogeranial  ( Bundle sheath plastid)

30. R02008
   (6E)-8-Oxogeranial <-> Iridodial  ( Bundle sheath plastid)

31. (6E)-8-hydroxygeraniol NADP+ oxidoreductase
   2 NADP + (6E)-8-Hydroxygeraniol <-> 2 H+ + 2 NADPH + (6E)-8-Oxogeranial  ( Bundle Sheath Peroxisome)

32. R02008
   (6E)-8-Oxogeranial <-> Iridodial  ( Bundle Sheath Peroxisome)

33. (6E)-8-hydroxygeraniol NADP+ oxidoreductase
   2 NADP + (6E)-8-Hydroxygeraniol <-> 2 H+ + 2 NADPH + (6E)-8-Oxogeranial  ( Mesophyll mitochondria)

34. R02008
   (6E)-8-Oxogeranial <-> Iridodial  ( Mesophyll mitochondria)

35. (6E)-8-hydroxygeraniol NADP+ oxidoreductase
   2 NADP + (6E)-8-Hydroxygeraniol <-> 2 H+ + 2 NADPH + (6E)-8-Oxogeranial  ( Mesophyll plastid)

36. R02008
   (6E)-8-Oxogeranial <-> Iridodial  ( Mesophyll plastid)

Genes: LOC100125649, LOC100501694, LOC103634736, LOC103651446, GRMZM2G061023, LOC732758, LOC732759, LOC103654935